# Cardiolipin Biosynthesis CL(14:0/20:2(11Z,14Z)/20:3(11Z,14Z,17Z)/18:4(6Z,9Z,12Z,15Z)) (PW203473)

Organism: Homo sapiens
Category: Metabolic

## Reactions among these elements
1. Dihydroxyacetone phosphate + NADH => Glycerol 3-phosphate + NAD; catalysed by Glycerol-3-phosphate dehydrogenase [NAD(+)], cytoplasmic (GPD1)
2. Tetradecanoyl-CoA  + Glycerol 3-phosphate => Coenzyme A + LysoPA(14:0/0:0); catalysed by Glycerol-3-phosphate acyltransferase (GPAM), glycerol-3-phosphate acyltransferase
3. LysoPA(14:0/0:0) + Eicosadienoyl-CoA => Coenzyme A + PA(14:0/20:2(11Z,14Z)); catalysed by 1-Acyl-sn-glycerol-3-phosphate acyltransferase epsilon

## Proteins
Glycerol-3-phosphate dehydrogenase [NAD(+)], cytoplasmic (GPD1, P21695); 1-Acyl-sn-glycerol-3-phosphate acyltransferase epsilon (AGPAT5, Q9NUQ2); Phosphatidate cytidylyltransferase 2 (CDS2, O95674); CDP-diacylglycerol--glycerol-3-phosphate 3-phosphatidyltransferase, mitochondrial (PGS1, Q32NB8); Phosphatidylglycerophosphatase and protein-tyrosine phosphatase 1 (PTPMT1, Q8WUK0); Cardiolipin synthase (CRLS1, Q9UJA2); Glycerol-3-phosphate acyltransferase

## Genes in the diagram
GPAM

## Metabolites
Coenzyme A; Cytidine monophosphate; Cytidine triphosphate; Dihydroxyacetone phosphate; Eicosadienoyl-CoA; Glycerol 3-phosphate; Hydrogen Ion; LysoPA(14:0/0:0); NAD; NADH; PA(14:0/20:2(11Z,14Z)); PG(16:0/16:0); Phosphate; Pyrophosphate; Tetradecanoyl-CoA ; Water

## Description
Cardiolipin (CL) is an important component of the inner mitochondrial membrane where it constitutes about 20% of the total lipid composition. It is essential for the optimal function of numerous enzymes that are involved in mitochondrial energy metabolism (Wikipedia). Cardiolipin biosynthesis occurs mainly in the mitochondria, but there also exists an alternative synthesis route for CDP-diacylglycerol that takes place in the endoplasmic reticulum. This second route may supplement this pathway. All membrane-localized enzymes are coloured dark green in the image. First, dihydroxyacetone phosphate (or glycerone phosphate) from glycolysis is used by the cytosolic enzyme glycerol-3-phosphate dehydrogenase [NAD(+)] to synthesize sn-glycerol 3-phosphate. Second, the mitochondrial outer membrane enzyme glycerol-3-phosphate acyltransferase esterifies an acyl-group to the sn-1 position of sn-glycerol 3-phosphate to form 1-acyl-sn-glycerol 3-phosphate (lysophosphatidic acid or LPA). Third, the enzyme 1-acyl-sn-glycerol-3-phosphate acyltransferase converts LPA into phosphatidic acid (PA or 1,2-diacyl-sn-glycerol 3-phosphate) by esterifying an acyl-group to the sn-2 position of the glycerol backbone. PA is then transferred to the inner mitochondrial membrane to continue cardiolipin synthesis. Fourth, magnesium-dependent phosphatidate cytidylyltransferase catalyzes the conversion of PA into CDP-diacylglycerol. Fifth, CDP-diacylglycerol--glycerol-3-phosphate 3-phosphatidyltransferase synthesizes phosphatidylglycerophosphate (PGP). Sixth, phosphatidylglycerophosphatase and protein-tyrosine phosphatase dephosphorylates PGP to form phosphatidylglycerol (PG). Last, cardiolipin synthase catalyzes the synthesis of cardiolipin by transferring a phosphatidyl group from a second CDP-diacylglycerol to PG. It requires a divalent metal cation cofactor.

## References
PMID 16678169, PMID 21173190, PMID 22409430, PMID 18238778, PMID 16460752